AGORA2 Eisenbergiella nov ERR2221178: Phenylalanine metabolism
Organism: Eisenbergiella nov ERR2221178
10 reactions and 12 genes.

1. 3-deoxy-D-arabino-heptulosonate 7-phosphate synthetase, EC 4.1.2.15
   D-Erythrose 4-phosphate + H2O + Phosphoenolpyruvate => 2-Dehydro-3-deoxy-D-arabino-heptonate 7-phosphate + phosphate  (cytosol)
   Genes: unknown gene and ERR2221178.contigs.RAST.CDS.556 and ERR2221178.contigs.RAST.CDS.5947

2. 3-dehydroquinate synthase, EC 4.2.3.4
   2-Dehydro-3-deoxy-D-arabino-heptonate 7-phosphate => 3-Dehydroquinate + phosphate  (cytosol)
   Genes: ERR2221178.contigs.RAST.CDS.682

3. 3-dehydroquinate dehydratase, irreversible, EC 4.2.1.10
   3-Dehydroquinate => 3-Dehydroshikimate + H2O  (cytosol)
   Genes: ERR2221178.contigs.RAST.CDS.5584

4. shikimate dehydrogenase, EC 1.1.1.25
   3-Dehydroshikimate + H+ + NADPH <=> NADP+ + Shikimate  (cytosol)
   Genes: ERR2221178.contigs.RAST.CDS.5582

5. shikimate kinase, EC 2.7.1.71
   ATP + Shikimate => ADP + H+ + Shikimate 5-phosphate  (cytosol)
   Genes: ERR2221178.contigs.RAST.CDS.5583 or ERR2221178.contigs.RAST.CDS.900

6. 3-phosphoshikimate 1-carboxyvinyltransferase, EC 2.5.1.19
   Phosphoenolpyruvate + Shikimate 5-phosphate <=> 5-O-(1-Carboxyvinyl)-3-phosphoshikimate + phosphate  (cytosol)
   Genes: ERR2221178.contigs.RAST.CDS.4663

7. chorismate synthase, EC 4.2.3.5
   5-O-(1-Carboxyvinyl)-3-phosphoshikimate => chorismate + phosphate  (cytosol)
   Genes: ERR2221178.contigs.RAST.CDS.5838

8. L-arogenate:2-oxoglutarate aminotransferase, EC 2.6.1.57
   L-Arogenate + Oxaloacetate <=> L-aspartate + Prephenate  (cytosol)
   Genes: ERR2221178.contigs.RAST.CDS.975

9. prephenate dehydratase, EC 4.2.1.51
   H+ + Prephenate => CO2 + H2O + keto-phenylpyruvate  (cytosol)
   Genes: ERR2221178.contigs.RAST.CDS.3778

10. Phenylalanine Transaminase, EC 2.6.1.1, 2.6.1.42, 2.6.1.5, 2.6.1.57, 2.6.1.58, 2.6.1.9
   2-Oxoglutarate + L-phenylalanine <=> L-glutamate + keto-phenylpyruvate  (cytosol)
   Genes: ERR2221178.contigs.RAST.CDS.975 or (unknown gene and ERR2221178.contigs.RAST.CDS.2385)